One subsystem of AGORA2 Salmonella enterica subsp enterica serovar Agona str 30 H 04, a genome-scale metabolic model of Salmonella enterica subsp enterica serovar Agona str 30 H 04, version 2.01: 9 reactions and 16 genes.

1. 2-Dehydro-3-deoxy-L-arabinonate hydro-lyase, EC 4.2.1.43
   2-Dehydro-3-deoxy-L-pentonate => 2,5-Dioxopentanoate + H2O  (cytosol)
   Genes: WP_000048160.1 or SA30_RS03150

2. L-ascorbate 6-phosphate lactonase, EC 3.1.1.-
   L-ascorbate-6-phosphate + H2O => 3-keto-L-gulonate-6-phosphate + H+  (cytosol)
   Genes: SA30_RS22605

3. galactarate dehydratase, EC 4.2.1.42
   D-Galactarate => 5-Dehydro-4-deoxy-D-glucarate + H2O  (cytosol)
   Genes: (SA30_RS09995 or WP_000739136.1) or (WP_000822143.1 or WP_000697849.1 or SA30_RS20055 or SA30_RS03210)

4. 5-Dehydro-4-deoxy-D-glucarate hydro-lyase (decarboxylating), irreversible
   5-Dehydro-4-deoxy-D-glucarate + H+ => 2,5-Dioxopentanoate + CO2 + H2O  (cytosol)
   Genes: WP_000565903.1

5. 5-dehydro-4-deoxyglucarate aldolase, EC 4.1.2.20
   5-Dehydro-4-deoxy-D-glucarate => 2-Hydroxy-3-oxopropanoate + Pyruvate  (cytosol)
   Genes: SA30_RS09990

6. 2-dehydro-3-deoxyglucarate aldolase (EC 4.1.2.20)
   2-Hydroxy-3-oxopropanoate + Pyruvate <=> 2-Dehydro-3-deoxy-D-glucarate  (cytosol)
   Genes: SA30_RS09990

7. glucarate dehydratase, EC 4.2.1.40
   D-glucarate(2-) => 5-Dehydro-4-deoxy-D-glucarate + H2O  (cytosol)
   Genes: (SA30_RS01235 or WP_000107112.1 or WP_071591117.1) or WP_000282953.1

8. D-glucarate hydro-lyase, EC 4.2.1.40
   D-glucarate(2-) => 2-Dehydro-3-deoxy-D-glucarate + H2O  (cytosol)
   Genes: (WP_000107112.1 or SA30_RS01235 or WP_071591117.1) or WP_000282953.1

9. L-Gulono-1,4-lactone lactonohydrolase
   L-gulono-1,4-lactone + H2O <=> L-gulonate + H+  (cytosol)
   Genes: WP_000560527.1

Subsystem: Ascorbate and aldarate metabolism